Transport, periplasmatic in Escherichia coli EC1846 (part 5 of 6)
Subsystem of AGORA2 Escherichia coli EC1846, a genome-scale metabolic model of Escherichia coli EC1846, version 2.01. It holds 1139 reactions.

reaction | equation | compartment | EC | gene rule | PMID
MOPStex: 3-(n-Morpholino)Propanesulfonic Acid diffusion extracellular to periplasm | 3-(n-Morpholino)Propanesulfonic Acid [extracellular space] <-> 3-(n-Morpholino)Propanesulfonic Acid [periplasm] | several | - | - | -
MOPSabcpp: MOPS transport via ABC system, periplasmatic | ATP [cytosol] + H2O [cytosol] + 3-(n-Morpholino)Propanesulfonic Acid [periplasm] -> ADP [cytosol] + H+ [cytosol] + 3-(n-Morpholino)Propanesulfonic Acid [cytosol] + phosphate [cytosol] | several | - | - | -
MQN7tepp: Menaquinone 7 secretion, periplasmatic | Menaquinone 7 [cytosol] -> Menaquinone 7 [periplasm] | several | - | - | -
MQN7tex: Menaquinone 7 diffusion extracellular to periplasm | Menaquinone 7 [extracellular space] <-> Menaquinone 7 [periplasm] | several | - | - | -
MRPHN_3GLCtex: Morphine 3-Glucuronide diffusion extracellular to periplasm | Morphine 3-Glucuronide [extracellular space] <-> Morphine 3-Glucuronide [periplasm] | several | - | - | -
MRPHN_3GLCt2pp: Glucuronate transport in via proton symport Morphine 3-Glucuronide, periplasmatic | H+ [periplasm] + Morphine 3-Glucuronide [periplasm] -> H+ [cytosol] + Morphine 3-Glucuronide [cytosol] | several | - | - | -
MRPHN_6GLCtex: Morphine 6-Glucuronide diffusion extracellular to periplasm | Morphine 6-Glucuronide [extracellular space] <-> Morphine 6-Glucuronide [periplasm] | several | - | - | -
MRPHN_6GLCt2pp: Glucuronate transport in via proton symport Morphine 6-Glucuronide, periplasmatic | H+ [periplasm] + Morphine 6-Glucuronide [periplasm] -> H+ [cytosol] + Morphine 6-Glucuronide [cytosol] | several | - | - | -
MRPHNtepp: beta-glucuronidase reaction product export Morphine, periplasmatic | Morphine [cytosol] -> Morphine [periplasm] | several | - | - | -
MRPHNtex: Morphine diffusion extracellular to periplasm | Morphine [extracellular space] <-> Morphine [periplasm] | several | - | - | -
MSO3tex: methanesulfonate diffusion extracellular to periplasm | methanesulfonate [extracellular space] <-> methanesulfonate [periplasm] | several | - | - | -
MSO3abcpp: methanesulfonate transport via ABC system (periplasm), periplasmatic | ATP [cytosol] + H2O [cytosol] + methanesulfonate [periplasm] -> ADP [cytosol] + H+ [cytosol] + methanesulfonate [cytosol] + phosphate [cytosol] | several | - | - | -
MTHFTepp: Transport of Thf, Extracellular , periplasmatic | 5-Methyltetrahydrofolate [cytosol] -> 5-Methyltetrahydrofolate [periplasm] | several | - | - | -
MTZ_GLCtex: Metronidazole Beta-D-Glucuronide diffusion extracellular to periplasm | Metronidazole Beta-D-Glucuronide [extracellular space] <-> Metronidazole Beta-D-Glucuronide [periplasm] | several | - | - | -
MTZ_GLCt2pp: Glucuronate transport in via proton symport Metronidazole Beta-D-Glucuronide, periplasmatic | H+ [periplasm] + Metronidazole Beta-D-Glucuronide [periplasm] -> H+ [cytosol] + Metronidazole Beta-D-Glucuronide [cytosol] | several | - | - | -
MTZtepp: beta-glucuronidase reaction product export Metronidazole, periplasmatic | Metronidazole [cytosol] -> Metronidazole [periplasm] | several | - | - | -
MTZtex: Metronidazole diffusion extracellular to periplasm | Metronidazole [extracellular space] <-> Metronidazole [periplasm] | several | - | - | -
NA1tex: Sodium diffusion extracellular to periplasm | Sodium [extracellular space] <-> Sodium [periplasm] | several | - | - | -
NACt2rpp: Nicotinic acid transport by proton symport reversible, periplasmatic | H+ [cytosol] + Nicotinate [cytosol] <-> H+ [periplasm] + Nicotinate [periplasm] | several | - | - | -
NACtex: Nicotinate diffusion extracellular to periplasm | Nicotinate [extracellular space] <-> Nicotinate [periplasm] | several | - | - | -
NAt3_1pp: Sodium Proton Antiporter (H:Na Is 1:1), periplasmatic | H+ [periplasm] + Sodium [cytosol] <-> H+ [cytosol] + Sodium [periplasm] | several | - | - | -
NCAMt2rpp: Nicotinamide transport by proton symport reversible, periplasmatic | H+ [cytosol] + Nicotinamide [cytosol] <-> H+ [periplasm] + Nicotinamide [periplasm] | several | - | - | -
NCAMtex: Nicotinamide diffusion extracellular to periplasm | Nicotinamide [extracellular space] <-> Nicotinamide [periplasm] | several | - | - | -
NCHLPHNCLtex: Nitrosochloramphenicol diffusion extracellular to periplasm | Nitrosochloramphenicol [extracellular space] <-> Nitrosochloramphenicol [periplasm] | several | - | - | -
NH4tbpp: Transport of Ammonium ion, periplasmatic | Ammonium [periplasm] <-> Ammonium [cytosol] | several | - | - | -
NH4tex: Ammonium diffusion extracellular to periplasm | Ammonium [extracellular space] <-> Ammonium [periplasm] | several | - | - | -
NMNtex: NMN diffusion extracellular to periplasm | NMN [extracellular space] <-> NMN [periplasm] | several | - | - | -
NMNPpp: NMN permease, periplasmatic | NMN [periplasm] -> NMN [cytosol] | several | - | - | -
NO2tex: Nitrite diffusion extracellular to periplasm | Nitrite [extracellular space] <-> Nitrite [periplasm] | several | - | - | -
NO2t2pp: nitrite transport in via proton symport, irreversible, periplasmatic | H+ [periplasm] + Nitrite [periplasm] -> H+ [cytosol] + Nitrite [cytosol] | several | - | - | -
NO3t7pp: nitrate transport in via nitrite antiport, periplasmatic | Nitrite [cytosol] + Nitrate [periplasm] -> Nitrite [periplasm] + Nitrate [cytosol] | several | - | - | -
NO3tex: Nitrate diffusion extracellular to periplasm | Nitrate [extracellular space] <-> Nitrate [periplasm] | several | - | - | -
NO3abcpp: nitrate transport via ABC system, periplasmatic | ATP [cytosol] + H2O [cytosol] + Nitrate [periplasm] -> ADP [cytosol] + H+ [cytosol] + Nitrate [cytosol] + phosphate [cytosol] | several | 3.6.3.26 | - | -
NO3t2pp: nitrate transport in via proton symport, periplasmatic | H+ [periplasm] + Nitrate [periplasm] -> H+ [cytosol] + Nitrate [cytosol] | several | - | - | -
NSLDP_M5_GLCtex: Nisoldipine (M5) Glucuronide diffusion extracellular to periplasm | Nisoldipine (M5) Glucuronide [extracellular space] <-> Nisoldipine (M5) Glucuronide [periplasm] | several | - | - | -
NSLDP_M5_GLCt2pp: Glucuronate transport in via proton symport Nisoldipine (M5) Glucuronide, periplasmatic | H+ [periplasm] + Nisoldipine (M5) Glucuronide [periplasm] -> H+ [cytosol] + Nisoldipine (M5) Glucuronide [cytosol] | several | - | - | -
NSLDP_M5tepp: beta-glucuronidase reaction product export Nisoldipine (M5), periplasmatic | Nisoldipine (M5) [cytosol] -> Nisoldipine (M5) [periplasm] | several | - | - | -
NSLDP_M5tex: Nisoldipine (M5) diffusion extracellular to periplasm | Nisoldipine (M5) [extracellular space] <-> Nisoldipine (M5) [periplasm] | several | - | - | -
NVERP_GLCtex: Norverapamil Glucuronide diffusion extracellular to periplasm | Norverapamil Glucuronide [extracellular space] <-> Norverapamil Glucuronide [periplasm] | several | - | - | -
NVERP_GLCt2pp: Glucuronate transport in via proton symport Norverapamil Glucuronide, periplasmatic | H+ [periplasm] + Norverapamil Glucuronide [periplasm] -> H+ [cytosol] + Norverapamil Glucuronide [cytosol] | several | - | - | -
NVERPtex: Norverapamil diffusion extracellular to periplasm | Norverapamil [extracellular space] <-> Norverapamil [periplasm] | several | - | - | -
NZPtex: Nitrazepam, Benzalin, Neozepam diffusion extracellular to periplasm | Nitrazepam, Benzalin, Neozepam [extracellular space] <-> Nitrazepam, Benzalin, Neozepam [periplasm] | several | - | - | -
N_OH_PHTN_GLCtex: N-Hydroxylated Phenacetin Glucuronide diffusion extracellular to periplasm | N-Hydroxylated Phenacetin Glucuronide [extracellular space] <-> N-Hydroxylated Phenacetin Glucuronide [periplasm] | several | - | - | -
N_OH_PHTN_GLCt2pp: Glucuronate transport in via proton symport N-Hydroxylated Phenacetin Glucuronide, periplasmatic | N-Hydroxylated Phenacetin Glucuronide [periplasm] + H+ [periplasm] -> N-Hydroxylated Phenacetin Glucuronide [cytosol] + H+ [cytosol] | several | - | - | -
N_OH_PHTNtepp: beta-glucuronidase reaction product export N-Hydroxylated Phenacetin, periplasmatic | N-Hydroxylated Phenacetin [cytosol] -> N-Hydroxylated Phenacetin [periplasm] | several | - | - | -
N_OH_PHTNtex: N-Hydroxylated Phenacetin diffusion extracellular to periplasm | N-Hydroxylated Phenacetin [extracellular space] <-> N-Hydroxylated Phenacetin [periplasm] | several | - | - | -
O2t5ipp: O2 transport in via diffusion, periplasmatic | O2 [periplasm] -> O2 [cytosol] | several | - | - | -
O2tex: O2 diffusion extracellular to periplasm | O2 [extracellular space] <-> O2 [periplasm] | several | - | - | -
OCDCAtex: octadecanoate (n-C18:0) diffusion extracellular to periplasm | octadecanoate (n-C18:0) [extracellular space] <-> octadecanoate (n-C18:0) [periplasm] | several | - | - | -
OCDCAt2pp: Octadecanoate transport via proton symport, periplasmatic | H+ [periplasm] + octadecanoate (n-C18:0) [periplasm] -> H+ [cytosol] + octadecanoate (n-C18:0) [cytosol] | several | - | - | -
ODSM_EGLTMN_GLCtex: O-Desmethylepigalantamine Glucuronide diffusion extracellular to periplasm | O-Desmethylepigalantamine Glucuronide [extracellular space] <-> O-Desmethylepigalantamine Glucuronide [periplasm] | several | - | - | -
ODSM_EGLTMN_GLCt2pp: Glucuronate transport in via proton symport O-Desmethylepigalantamine Glucuronide, periplasmatic | H+ [periplasm] + O-Desmethylepigalantamine Glucuronide [periplasm] -> H+ [cytosol] + O-Desmethylepigalantamine Glucuronide [cytosol] | several | - | - | -
ODSM_EGLTMNtepp: beta-glucuronidase reaction product export O-Desmethylepigalantamine, periplasmatic | O-Desmethylepigalantamine [cytosol] -> O-Desmethylepigalantamine [periplasm] | several | - | - | -
ODSM_EGLTMNtex: O-Desmethylepigalantamine diffusion extracellular to periplasm | O-Desmethylepigalantamine [extracellular space] <-> O-Desmethylepigalantamine [periplasm] | several | - | - | -
ODSM_GLTMN_GLCtex: O-Desmethylgalantamine Glucuronide diffusion extracellular to periplasm | O-Desmethylgalantamine Glucuronide [extracellular space] <-> O-Desmethylgalantamine Glucuronide [periplasm] | several | - | - | -
ODSM_GLTMN_GLCt2pp: Glucuronate transport in via proton symport O-Desmethylgalantamine Glucuronide, periplasmatic | H+ [periplasm] + O-Desmethylgalantamine Glucuronide [periplasm] -> H+ [cytosol] + O-Desmethylgalantamine Glucuronide [cytosol] | several | - | - | -
ODSM_GLTMNtepp: beta-glucuronidase reaction product export O-Desmethylgalantamine, periplasmatic | O-Desmethylgalantamine [cytosol] -> O-Desmethylgalantamine [periplasm] | several | - | - | -
ODSM_GLTMNtex: O-Desmethylgalantamine diffusion extracellular to periplasm | O-Desmethylgalantamine [extracellular space] <-> O-Desmethylgalantamine [periplasm] | several | - | - | -
OH_ETR_GLCtex: Etravarine Monohydroxylated Glucuronide (M7) diffusion extracellular to periplasm | Etravarine Monohydroxylated Glucuronide (M7) [extracellular space] <-> Etravarine Monohydroxylated Glucuronide (M7) [periplasm] | several | - | - | -
OH_ETR_GLCt2pp: Glucuronate transport in via proton symport Etravarine Monohydroxylated Glucuronide (M7), periplasmatic | H+ [periplasm] + Etravarine Monohydroxylated Glucuronide (M7) [periplasm] -> H+ [cytosol] + Etravarine Monohydroxylated Glucuronide (M7) [cytosol] | several | - | - | -
OH_ETRtepp: beta-glucuronidase reaction product export Etravarine Monohydroxylated (M1  M2  M3), periplasmatic | Etravarine Monohydroxylated (M1, M2, M3) [cytosol] -> Etravarine Monohydroxylated (M1, M2, M3) [periplasm] | several | - | - | -
OH_ETRtex: Etravarine Monohydroxylated (M1, M2, M3) diffusion extracellular to periplasm | Etravarine Monohydroxylated (M1, M2, M3) [extracellular space] <-> Etravarine Monohydroxylated (M1, M2, M3) [periplasm] | several | - | - | -
OH_PBL_GLCtex: Phenobarbital O-Glucuronide diffusion extracellular to periplasm | Phenobarbital O-Glucuronide [extracellular space] <-> Phenobarbital O-Glucuronide [periplasm] | several | - | - | -
OH_PBL_GLCt2pp: Glucuronate transport in via proton symport Phenobarbital O-Glucuronide, periplasmatic | H+ [periplasm] + Phenobarbital O-Glucuronide [periplasm] -> H+ [cytosol] + Phenobarbital O-Glucuronide [cytosol] | several | - | - | -
OH_PBLtepp: beta-glucuronidase reaction product export P-Hydroxyphenobarbital, periplasmatic | P-Hydroxyphenobarbital [cytosol] -> P-Hydroxyphenobarbital [periplasm] | several | - | - | -
OH_PBLtex: P-Hydroxyphenobarbital diffusion extracellular to periplasm | P-Hydroxyphenobarbital [extracellular space] <-> P-Hydroxyphenobarbital [periplasm] | several | - | - | -
OXAtepp: Oxalate secretion by diffusion, periplasmatic | oxalate(2-) [cytosol] -> oxalate(2-) [periplasm] | several | - | - | -
OXAtex: oxalate(2-) diffusion extracellular to periplasm | oxalate(2-) [extracellular space] <-> oxalate(2-) [periplasm] | several | - | - | -
PACtex: phenylacetate diffusion extracellular to periplasm | phenylacetate [extracellular space] <-> phenylacetate [periplasm] | several | - | - | -
PACt2rpp: phenylacetate transport in via proton symporter, periplasmatic | H+ [periplasm] + phenylacetate [periplasm] <-> H+ [cytosol] + phenylacetate [cytosol] | several | - | - | -
PBtex: Lead diffusion extracellular to periplasm | Lead [extracellular space] <-> Lead [periplasm] | several | - | - | -
PBtpp: Lead (Pb+2) ABC transporter, periplasmatic | ATP [cytosol] + H2O [cytosol] + Lead [cytosol] -> ADP [cytosol] + H+ [cytosol] + Lead [periplasm] + phosphate [cytosol] | several | - | - | -
PCRESOLtex: p-Cresol diffusion extracellular to periplasm | p-Cresol [extracellular space] <-> p-Cresol [periplasm] | several | - | - | -
PCRESOLt2rpp: p-cresol transport via proton symport, periplasmatic | H+ [periplasm] + p-Cresol [periplasm] <-> H+ [cytosol] + p-Cresol [cytosol] | several | - | - | -
PHEMEtex: Protoheme diffusion extracellular to periplasm | Protoheme [extracellular space] <-> Protoheme [periplasm] | several | - | - | -
HEMEtipp: Heme transport via ABC system, periplasmatic | ATP [cytosol] + H2O [cytosol] + Protoheme [periplasm] -> ADP [cytosol] + H+ [cytosol] + Protoheme [cytosol] + phosphate [cytosol] | several | - | - | -
PHE_Ltex: L-phenylalanine diffusion extracellular to periplasm | L-phenylalanine [extracellular space] <-> L-phenylalanine [periplasm] | several | - | - | -
PHEt2pp: L-phenylalanine transport via proton symport, periplasmatic | H+ [periplasm] + L-phenylalanine [periplasm] -> H+ [cytosol] + L-phenylalanine [cytosol] | several | - | - | -
PHEtecpp: Transport of L-Phenylalanine  via Diffusion, periplasmatic | L-phenylalanine [periplasm] <-> L-phenylalanine [cytosol] | several | - | - | -
PHPPA_GLCtex: 3-(3-Hydroxyphenyl)Propionate Glucuronide diffusion extracellular to periplasm | 3-(3-Hydroxyphenyl)Propionate Glucuronide [extracellular space] <-> 3-(3-Hydroxyphenyl)Propionate Glucuronide [periplasm] | several | - | - | -
PHPPA_GLCt2pp: Glucuronate transport in via proton symport 3-(3-Hydroxyphenyl)Propionate Glucuronide, periplasmatic | H+ [periplasm] + 3-(3-Hydroxyphenyl)Propionate Glucuronide [periplasm] -> H+ [cytosol] + 3-(3-Hydroxyphenyl)Propionate Glucuronide [cytosol] | several | - | - | -
PHPPAtepp: beta-glucuronidase reaction product export 3-(3-hydroxyphenyl)propionate, periplasmatic | p-hydroxyphenylpropionic acid [cytosol] -> p-hydroxyphenylpropionic acid [periplasm] | several | - | - | -
PHPPAtex: p-hydroxyphenylpropionic acid diffusion extracellular to periplasm | p-hydroxyphenylpropionic acid [extracellular space] <-> p-hydroxyphenylpropionic acid [periplasm] | several | - | - | -
PHTN_GLCtex: Phenacetin Glucuronide diffusion extracellular to periplasm | Phenacetin Glucuronide [extracellular space] <-> Phenacetin Glucuronide [periplasm] | several | - | - | -
PHTN_GLCt2pp: Glucuronate transport in via proton symport Phenacetin Glucuronide, periplasmatic | H+ [periplasm] + Phenacetin Glucuronide [periplasm] -> H+ [cytosol] + Phenacetin Glucuronide [cytosol] | several | - | - | -
PIMEtex: Pimelate diffusion extracellular to periplasm | Pimelate [extracellular space] <-> Pimelate [periplasm] | several | - | - | -
PIMEtrpp: pimelate transport via diffusion, reversible, periplasmatic | Pimelate [periplasm] <-> Pimelate [cytosol] | several | - | - | -
PIabcpp: phosphate transport via ABC system, periplasmatic | ATP [cytosol] + H2O [cytosol] + phosphate [periplasm] -> ADP [cytosol] + H+ [cytosol] + 2 phosphate [cytosol] | several | - | - | -
PIt6bipp: PIt6b irreversible, periplasmatic | H+ [periplasm] + phosphate [periplasm] -> H+ [cytosol] + phosphate [cytosol] | several | - | - | -
PIt7irpp: PIt7ir, periplasmatic | 3 Sodium [periplasm] + phosphate [periplasm] -> 3 Sodium [cytosol] + phosphate [cytosol] | several | - | - | -
PItex: hydrogenphosphate diffusion extracellular to periplasm | phosphate [extracellular space] <-> phosphate [periplasm] | several | - | - | -
PNTO_Rtex: (R)-Pantothenate diffusion extracellular to periplasm | (R)-Pantothenate [extracellular space] <-> (R)-Pantothenate [periplasm] | several | - | - | -
PNTOt4pp: Pantothenate sodium symporter, periplasmatic | Sodium [periplasm] + (R)-Pantothenate [periplasm] -> Sodium [cytosol] + (R)-Pantothenate [cytosol] | several | - | - | -
PPAt2rpp: Propionate transport via proton symport reversible, periplasmatic | H+ [cytosol] + Propionate [cytosol] <-> H+ [periplasm] + Propionate [periplasm] | several | - | - | -
PPAtex: propionate diffusion extracellular to periplasm | Propionate [extracellular space] <-> Propionate [periplasm] | several | - | - | -
PPItepp: Diphosphate exporter, periplasmatic | Diphosphate [cytosol] -> Diphosphate [periplasm] | several | - | - | -
PPItex: Diphosphate diffusion extracellular to periplasm | Diphosphate [extracellular space] <-> Diphosphate [periplasm] | several | - | - | -
PPPNtex: Phenylpropanoate diffusion extracellular to periplasm | Phenylpropanoate [extracellular space] <-> Phenylpropanoate [periplasm] | several | - | - | -
PPPNt2rpp: 3-phenylpropionate transport via proton symport, reversible, periplasmatic | H+ [periplasm] + Phenylpropanoate [periplasm] <-> H+ [cytosol] + Phenylpropanoate [cytosol] | several | - | - | -
PROB_GLCtex: Probenecid Acyl Beta-D-Glucuronide diffusion extracellular to periplasm | Probenecid Acyl Beta-D-Glucuronide [extracellular space] <-> Probenecid Acyl Beta-D-Glucuronide [periplasm] | several | - | - | -
PROB_GLCt2pp: Glucuronate transport in via proton symport Probenecid Acyl Beta-D-Glucuronide, periplasmatic | H+ [periplasm] + Probenecid Acyl Beta-D-Glucuronide [periplasm] -> H+ [cytosol] + Probenecid Acyl Beta-D-Glucuronide [cytosol] | several | - | - | -
PROBtepp: beta-glucuronidase reaction product export Probenecid, periplasmatic | Probenecid [cytosol] -> Probenecid [periplasm] | several | - | - | -
PROBtex: Probenecid diffusion extracellular to periplasm | Probenecid [extracellular space] <-> Probenecid [periplasm] | several | - | - | -
PRONT_GLCtex: Prontosil Glucuronide diffusion extracellular to periplasm | Prontosil Glucuronide [extracellular space] <-> Prontosil Glucuronide [periplasm] | several | - | - | -
PRONT_GLCt2pp: Glucuronate transport in via proton symport Prontosil Glucuronide, periplasmatic | H+ [periplasm] + Prontosil Glucuronide [periplasm] -> H+ [cytosol] + Prontosil Glucuronide [cytosol] | several | - | - | -
PRONTtepp: beta-glucuronidase reaction product export Prontosil, periplasmatic | Prontosil [cytosol] -> Prontosil [periplasm] | several | - | - | -
PRONTtex: Prontosil diffusion extracellular to periplasm | Prontosil [extracellular space] <-> Prontosil [periplasm] | several | - | - | -
PROPL_GLCtex: Propranolol Glucuronide diffusion extracellular to periplasm | Propranolol Glucuronide [extracellular space] <-> Propranolol Glucuronide [periplasm] | several | - | - | -
PROPL_GLCt2pp: Glucuronate transport in via proton symport Propranolol Glucuronide, periplasmatic | H+ [periplasm] + Propranolol Glucuronide [periplasm] -> H+ [cytosol] + Propranolol Glucuronide [cytosol] | several | - | - | -
PROPLtepp: beta-glucuronidase reaction product export Propranolol, periplasmatic | Propranolol [cytosol] -> Propranolol [periplasm] | several | - | - | -
PROPLtex: Propranolol diffusion extracellular to periplasm | Propranolol [extracellular space] <-> Propranolol [periplasm] | several | - | - | -
PRO_Ltex: L-proline diffusion extracellular to periplasm | L-proline [extracellular space] <-> L-proline [periplasm] | several | - | - | -
PROPAT4tepp: Transport of Proline via Pat4, periplasmatic | L-proline [periplasm] <-> L-proline [cytosol] | several | - | - | -
PROabcpp: L-proline transport via ABC system, periplasmatic | ATP [cytosol] + H2O [cytosol] + L-proline [periplasm] -> ADP [cytosol] + H+ [cytosol] + phosphate [cytosol] + L-proline [cytosol] | several | - | - | -
PROt2pp: L proline transport in via proton symport, periplasmatic | H+ [periplasm] + L-proline [periplasm] -> H+ [cytosol] + L-proline [cytosol] | several | - | - | -
PROt4pp: Na+/Proline-L Symporter, periplasmatic | Sodium [periplasm] + L-proline [periplasm] -> Sodium [cytosol] + L-proline [cytosol] | several | - | - | -
PRX_MII_GLCtex: Paroxetine Mii Glucuronide diffusion extracellular to periplasm | Paroxetine Mii Glucuronide [extracellular space] <-> Paroxetine Mii Glucuronide [periplasm] | several | - | - | -
PRX_MII_GLCt2pp: Glucuronate transport in via proton symport Paroxetine Mii Glucuronide, periplasmatic | H+ [periplasm] + Paroxetine Mii Glucuronide [periplasm] -> H+ [cytosol] + Paroxetine Mii Glucuronide [cytosol] | several | - | - | -
PRX_MIItepp: beta-glucuronidase reaction product export Paroxetine Mii, periplasmatic | Paroxetine Mii [cytosol] -> Paroxetine Mii [periplasm] | several | - | - | -
PRX_MIItex: Paroxetine Mii diffusion extracellular to periplasm | Paroxetine Mii [extracellular space] <-> Paroxetine Mii [periplasm] | several | - | - | -
PRX_MI_GLCtex: Paroxetine Mi Glucuronide diffusion extracellular to periplasm | Paroxetine Mi Glucuronide [extracellular space] <-> Paroxetine Mi Glucuronide [periplasm] | several | - | - | -
PRX_MI_GLCt2pp: Glucuronate transport in via proton symport Paroxetine Mi Glucuronide, periplasmatic | H+ [periplasm] + Paroxetine Mi Glucuronide [periplasm] -> H+ [cytosol] + Paroxetine Mi Glucuronide [cytosol] | several | - | - | -
PRX_MItepp: beta-glucuronidase reaction product export Paroxetine Mi, periplasmatic | Paroxetine Mi [cytosol] -> Paroxetine Mi [periplasm] | several | - | - | -
PRX_MItex: Paroxetine Mi diffusion extracellular to periplasm | Paroxetine Mi [extracellular space] <-> Paroxetine Mi [periplasm] | several | - | - | -
PTVSTGLUCtex: pitavastatin-glucuronide diffusion extracellular to periplasm | pitavastatin-glucuronide [extracellular space] <-> pitavastatin-glucuronide [periplasm] | several | - | - | -
PTVSTGLUCt2pp: Glucuronate transport in via proton symport pitavastatin-glucuronide, periplasmatic | H+ [periplasm] + pitavastatin-glucuronide [periplasm] -> H+ [cytosol] + pitavastatin-glucuronide [cytosol] | several | - | - | -
PTVSTtepp: beta-glucuronidase reaction product export pitavastatin, periplasmatic | pitavastatin [cytosol] -> pitavastatin [periplasm] | several | - | - | -
PTVSTtex: pitavastatin diffusion extracellular to periplasm | pitavastatin [extracellular space] <-> pitavastatin [periplasm] | several | - | - | -
PVSGLUCtex: pravastatin glucuronide diffusion extracellular to periplasm | pravastatin glucuronide [extracellular space] <-> pravastatin glucuronide [periplasm] | several | - | - | -
PVSGLUCt2pp: Glucuronate transport in via proton symport pravastatin glucuronide, periplasmatic | H+ [periplasm] + pravastatin glucuronide [periplasm] -> H+ [cytosol] + pravastatin glucuronide [cytosol] | several | - | - | -
PVStepp: beta-glucuronidase reaction product export pravastatin, periplasmatic | pravastatin [cytosol] -> pravastatin [periplasm] | several | - | - | -
PVStex: pravastatin diffusion extracellular to periplasm | pravastatin [extracellular space] <-> pravastatin [periplasm] | several | - | - | -
PYDAMtex: Pyridoxamine diffusion extracellular to periplasm | Pyridoxamine [extracellular space] <-> Pyridoxamine [periplasm] | several | - | - | -
PYDAMabcpp: Pyridoxamine transport via ECF transporter, periplasmatic | ATP [cytosol] + H2O [cytosol] + Pyridoxamine [periplasm] -> ADP [cytosol] + H+ [cytosol] + phosphate [cytosol] + Pyridoxamine [cytosol] | several | - | - | -
PYDXNtex: Pyridoxine diffusion extracellular to periplasm | Pyridoxine [extracellular space] <-> Pyridoxine [periplasm] | several | - | - | -
PYDXNabcpp: Pyridoxine transport via ECF transporter, periplasmatic | ATP [cytosol] + H2O [cytosol] + Pyridoxine [periplasm] -> ADP [cytosol] + H+ [cytosol] + phosphate [cytosol] + Pyridoxine [cytosol] | several | - | - | -
PYDXtex: Pyridoxal diffusion extracellular to periplasm | Pyridoxal [extracellular space] <-> Pyridoxal [periplasm] | several | - | - | -
PYDXabcpp: Pyridoxal transport via ECF transporter, periplasmatic | ATP [cytosol] + H2O [cytosol] + Pyridoxal [periplasm] -> ADP [cytosol] + H+ [cytosol] + phosphate [cytosol] + Pyridoxal [cytosol] | several | - | - | -
R406_GLCtex: Lactam N-Glucuronide Of R406 diffusion extracellular to periplasm | Lactam N-Glucuronide Of R406 [extracellular space] <-> Lactam N-Glucuronide Of R406 [periplasm] | several | - | - | -
R406_GLCt2pp: Glucuronate transport in via proton symport Lactam N-Glucuronide Of R406, periplasmatic | H+ [periplasm] + Lactam N-Glucuronide Of R406 [periplasm] -> H+ [cytosol] + Lactam N-Glucuronide Of R406 [cytosol] | several | - | - | -
R406tepp: beta-glucuronidase reaction product export R406, periplasmatic | R406 [cytosol] -> R406 [periplasm] | several | - | - | -
R406tex: R406 diffusion extracellular to periplasm | R406 [extracellular space] <-> R406 [periplasm] | several | - | - | -
R529_GLCtex: Glucuronide R529 diffusion extracellular to periplasm | Glucuronide R529 [extracellular space] <-> Glucuronide R529 [periplasm] | several | - | - | -
R529_GLCt2pp: Glucuronate transport in via proton symport Glucuronide R529, periplasmatic | H+ [periplasm] + Glucuronide R529 [periplasm] -> H+ [cytosol] + Glucuronide R529 [cytosol] | several | - | - | -
R529tepp: beta-glucuronidase reaction product export R529, periplasmatic | R529 [cytosol] -> R529 [periplasm] | several | - | - | -
R529tex: R529 diffusion extracellular to periplasm | R529 [extracellular space] <-> R529 [periplasm] | several | - | - | -
R788tex: R788 (Fostamatinib) diffusion extracellular to periplasm | R788 (Fostamatinib) [extracellular space] <-> R788 (Fostamatinib) [periplasm] | several | - | - | -
REGFNB_GLCtex: regorafenib-N-?î?Ö-glucuronide diffusion extracellular to periplasm | regorafenib-N-ß-glucuronide [extracellular space] <-> regorafenib-N-ß-glucuronide [periplasm] | several | - | - | -
REGFNB_GLCt2pp: Glucuronate transport in via proton symport regorafenib-glucuronide, periplasmatic | H+ [periplasm] + regorafenib-N-ß-glucuronide [periplasm] -> H+ [cytosol] + regorafenib-N-ß-glucuronide [cytosol] | several | - | - | -
REGFNBtepp: beta-glucuronidase reaction product export regorafenib, periplasmatic | Regorafenib [cytosol] -> Regorafenib [periplasm] | several | - | - | -
REGFNBtex: Regorafenib diffusion extracellular to periplasm | Regorafenib [extracellular space] <-> Regorafenib [periplasm] | several | - | - | -
REP_GLCtex: Repaglinide Acyl-Beta-D-Glucuronide diffusion extracellular to periplasm | Repaglinide Acyl-Beta-D-Glucuronide [extracellular space] <-> Repaglinide Acyl-Beta-D-Glucuronide [periplasm] | several | - | - | -
REP_GLCt2pp: Glucuronate transport in via proton symport Repaglinide Acyl-Beta-D-Glucuronide, periplasmatic | H+ [periplasm] + Repaglinide Acyl-Beta-D-Glucuronide [periplasm] -> H+ [cytosol] + Repaglinide Acyl-Beta-D-Glucuronide [cytosol] | several | - | - | -
REPtepp: beta-glucuronidase reaction product export Repaglinide, periplasmatic | Repaglinide [cytosol] -> Repaglinide [periplasm] | several | - | - | -
REPtex: Repaglinide diffusion extracellular to periplasm | Repaglinide [extracellular space] <-> Repaglinide [periplasm] | several | - | - | -
RIBFLVtex: Riboflavin diffusion extracellular to periplasm | Riboflavin [extracellular space] <-> Riboflavin [periplasm] | several | - | - | -
RIBFLVt2rpp: riboflavin transport in via proton symport reversible, periplasmatic | H+ [periplasm] + Riboflavin [periplasm] <-> H+ [cytosol] + Riboflavin [cytosol] | several | - | - | -
RIB_Dtex: D-ribose diffusion extracellular to periplasm | D-ribose [extracellular space] <-> D-ribose [periplasm] | several | - | - | -
RIBabcpp: D-ribose transport via ABC system, periplasmatic | ATP [cytosol] + H2O [cytosol] + D-ribose [periplasm] -> ADP [cytosol] + H+ [cytosol] + phosphate [cytosol] + D-ribose [cytosol] | several | 3.6.3.17 | - | -
RIBABCtepp: D-ribose transport out via ABC system, periplasmatic | ATP [cytosol] + H2O [cytosol] + D-ribose [cytosol] -> ADP [cytosol] + H+ [cytosol] + phosphate [cytosol] + D-ribose [periplasm] | several | - | - | -
RPN_104557_CB_GLCtex: SKF 104557 Carbamyl Glucuronide diffusion extracellular to periplasm | SKF 104557 Carbamyl Glucuronide [extracellular space] <-> SKF 104557 Carbamyl Glucuronide [periplasm] | several | - | - | -
RPN_104557_CB_GLCt2pp: Glucuronate transport in via proton symport SKF 104557 Carbamyl Glucuronide, periplasmatic | H+ [periplasm] + SKF 104557 Carbamyl Glucuronide [periplasm] -> H+ [cytosol] + SKF 104557 Carbamyl Glucuronide [cytosol] | several | - | - | -
RPN_104557tepp: beta-glucuronidase reaction product export SKF 104557  (N-Despropyl Ropinirole), periplasmatic | SKF 104557 (N-Despropyl Ropinirole) [cytosol] -> SKF 104557 (N-Despropyl Ropinirole) [periplasm] | several | - | - | -
RPN_104557tex: SKF 104557  (N-Despropyl Ropinirole) diffusion extracellular to periplasm | SKF 104557 (N-Despropyl Ropinirole) [extracellular space] <-> SKF 104557 (N-Despropyl Ropinirole) [periplasm] | several | - | - | -
RPN_96990_GLCtex: SKF 96990 Glucuronide diffusion extracellular to periplasm | SKF 96990 Glucuronide [extracellular space] <-> SKF 96990 Glucuronide [periplasm] | several | - | - | -
RPN_96990_GLCt2pp: Glucuronate transport in via proton symport SKF 96990 Glucuronide, periplasmatic | H+ [periplasm] + SKF 96990 Glucuronide [periplasm] -> H+ [cytosol] + SKF 96990 Glucuronide [cytosol] | several | - | - | -
RPN_96990tepp: beta-glucuronidase reaction product export SKF 96990, periplasmatic | SKF 96990 [cytosol] -> SKF 96990 [periplasm] | several | - | - | -
RPN_96990tex: SKF 96990 diffusion extracellular to periplasm | SKF 96990 [extracellular space] <-> SKF 96990 [periplasm] | several | - | - | -
RPN_OH_GLCtex: SKF 89124 Glucuronide diffusion extracellular to periplasm | SKF 89124 Glucuronide [extracellular space] <-> SKF 89124 Glucuronide [periplasm] | several | - | - | -
RPN_OH_GLCt2pp: Glucuronate transport in via proton symport SKF 89124 Glucuronide, periplasmatic | H+ [periplasm] + SKF 89124 Glucuronide [periplasm] -> H+ [cytosol] + SKF 89124 Glucuronide [cytosol] | several | - | - | -
RPN_OHtepp: beta-glucuronidase reaction product export Hydroxy Ropinirole, periplasmatic | Hydroxy Ropinirole [cytosol] -> Hydroxy Ropinirole [periplasm] | several | - | - | -
RPN_OHtex: Hydroxy Ropinirole diffusion extracellular to periplasm | Hydroxy Ropinirole [extracellular space] <-> Hydroxy Ropinirole [periplasm] | several | - | - | -
RSVGLUCtex: rosuvastatin-glucuronide diffusion extracellular to periplasm | rosuvastatin-glucuronide [extracellular space] <-> rosuvastatin-glucuronide [periplasm] | several | - | - | -
RSVGLUCt2pp: Glucuronate transport in via proton symport rosuvastatin-glucuronide, periplasmatic | H+ [periplasm] + rosuvastatin-glucuronide [periplasm] -> H+ [cytosol] + rosuvastatin-glucuronide [cytosol] | several | - | - | -
RSVtepp: beta-glucuronidase reaction product export rosuvastatin, periplasmatic | rosuvastatin [cytosol] -> rosuvastatin [periplasm] | several | - | - | -
RSVtex: rosuvastatin diffusion extracellular to periplasm | rosuvastatin [extracellular space] <-> rosuvastatin [periplasm] | several | - | - | -
R_6OH_WARF_GLCtex: R-6-Hydroxywarfarin Glucuronate diffusion extracellular to periplasm | R-6-Hydroxywarfarin Glucuronate [extracellular space] <-> R-6-Hydroxywarfarin Glucuronate [periplasm] | several | - | - | -
R_6OH_WARF_GLCt2pp: Glucuronate transport in via proton symport R-6-Hydroxywarfarin Glucuronate, periplasmatic | R-6-Hydroxywarfarin Glucuronate [periplasm] + H+ [periplasm] -> R-6-Hydroxywarfarin Glucuronate [cytosol] + H+ [cytosol] | several | - | - | -
R_6OH_WARFtepp: beta-glucuronidase reaction product export R-6-Hydroxywarfarin, periplasmatic | R-6-Hydroxywarfarin [cytosol] -> R-6-Hydroxywarfarin [periplasm] | several | - | - | -
R_6OH_WARFtex: R-6-Hydroxywarfarin diffusion extracellular to periplasm | R-6-Hydroxywarfarin [extracellular space] <-> R-6-Hydroxywarfarin [periplasm] | several | - | - | -
R_7OH_WARF_GLCtex: R-7-Hydroxy Warfarin Glucuronate diffusion extracellular to periplasm | R-7-Hydroxy Warfarin Glucuronate [extracellular space] <-> R-7-Hydroxy Warfarin Glucuronate [periplasm] | several | - | - | -
R_7OH_WARF_GLCt2pp: Glucuronate transport in via proton symport R-7-Hydroxy Warfarin Glucuronate, periplasmatic | R-7-Hydroxy Warfarin Glucuronate [periplasm] + H+ [periplasm] -> R-7-Hydroxy Warfarin Glucuronate [cytosol] + H+ [cytosol] | several | - | - | -
R_7OH_WARFtepp: beta-glucuronidase reaction product export R-7-Hydroxywarfarin, periplasmatic | R-7-Hydroxywarfarin [cytosol] -> R-7-Hydroxywarfarin [periplasm] | several | - | - | -
R_7OH_WARFtex: R-7-Hydroxywarfarin diffusion extracellular to periplasm | R-7-Hydroxywarfarin [extracellular space] <-> R-7-Hydroxywarfarin [periplasm] | several | - | - | -
R_8OH_WARF_GLCtex: R-8-Hydroxywarfarin Glucuronate diffusion extracellular to periplasm | R-8-Hydroxywarfarin Glucuronate [extracellular space] <-> R-8-Hydroxywarfarin Glucuronate [periplasm] | several | - | - | -
R_8OH_WARF_GLCt2pp: Glucuronate transport in via proton symport R-8-Hydroxywarfarin Glucuronate, periplasmatic | R-8-Hydroxywarfarin Glucuronate [periplasm] + H+ [periplasm] -> R-8-Hydroxywarfarin Glucuronate [cytosol] + H+ [cytosol] | several | - | - | -
R_8OH_WARFtepp: beta-glucuronidase reaction product export R-8-Hydroxywarfarin, periplasmatic | R-8-Hydroxywarfarin [cytosol] -> R-8-Hydroxywarfarin [periplasm] | several | - | - | -
R_8OH_WARFtex: R-8-Hydroxywarfarin diffusion extracellular to periplasm | R-8-Hydroxywarfarin [extracellular space] <-> R-8-Hydroxywarfarin [periplasm] | several | - | - | -
SALCNtex: Salicin diffusion extracellular to periplasm | Salicin [extracellular space] <-> Salicin [periplasm] | several | - | - | -
SALCptspp: salicin transport via PEP:Pyr PTS, periplasmatic | Phosphoenolpyruvate [cytosol] + Salicin [periplasm] -> Pyruvate [cytosol] + Salicin 6-phosphate [cytosol] | several | - | - | -
SBT_Dtex: D-glucitol diffusion extracellular to periplasm | D-glucitol [extracellular space] <-> D-glucitol [periplasm] | several | - | - | -
SBTptspp: D sorbitol transport via PEPPyr PTS, periplasmatic | Phosphoenolpyruvate [cytosol] + D-glucitol [periplasm] -> Pyruvate [cytosol] + D-Sorbitol 6-phosphate [cytosol] | several | - | - | -
SB_611855tepp: beta-glucuronidase reaction product export Sb-611855 (Intermediate Of M3), periplasmatic | Sb-611855 (Intermediate Of M3) [cytosol] -> Sb-611855 (Intermediate Of M3) [periplasm] | several | - | - | -
SB_611855tex: Sb-611855 (Intermediate Of M3) diffusion extracellular to periplasm | Sb-611855 (Intermediate Of M3) [extracellular space] <-> Sb-611855 (Intermediate Of M3) [periplasm] | several | - | - | -
SB_Ytepp: beta-glucuronidase reaction product export Sb_Y (Intermediate Of M4), periplasmatic | Sb_Y (Intermediate Of M4) [cytosol] -> Sb_Y (Intermediate Of M4) [periplasm] | several | - | - | -
SB_Ytex: Sb_Y (Intermediate Of M4) diffusion extracellular to periplasm | Sb_Y (Intermediate Of M4) [extracellular space] <-> Sb_Y (Intermediate Of M4) [periplasm] | several | - | - | -
SCH_488128tex: SCH 488128 diffusion extracellular to periplasm | SCH 488128 [extracellular space] <-> SCH 488128 [periplasm] | several | - | - | -
SCH_488128t2pp: Glucuronate transport in via proton symport SCH 488128, periplasmatic | H+ [periplasm] + SCH 488128 [periplasm] -> H+ [cytosol] + SCH 488128 [cytosol] | several | - | - | -